158879.11 (emmamglass/PATHGENN): Metabolism of xenobiotics by cytochrome P450
Organism: Staphylococcus aureus subsp. aureus N315
20 reactions and 5 genes.
The model file names no subsystems; reactions are grouped by the subsystem or pathway that their identifiers have in BiGG, VMH, KEGG or MetaCyc, so a group may be only a fragment of its pathway.
Gene identifiers with a prefix, such as sau:SA0562, appear to be sequence matches in KEGG and can belong to other species.

1. Trichloroethanol:NAD+ oxidoreductase, EC 1.1.1.1
   Chloral hydrate + NADH + H+ <-> Trichloroethanol + H2O + NAD  (cytosol)
   Genes: sau:SA0562 or ene:ENT_01630 or reh:H16_B1699

2. glutathione-S-transferase, EC 2.5.1.18
   2,3-Epoxyaflatoxin B1 + GSH <-> Aflatoxin B1exo-8,9-epoxide-GSH  (cytosol)
   Genes: sas:SAS0873 or abs:AZOBR_p1130155

3. 1,1-Dichloroethylene-Epoxide:Glutathione S-(Chloroepoxyethyl)Transferase [2-(S-Glutathionyl)Acetyl-Chloride-Forming], EC 2.5.1.18
   2,2-Dichlorooxirane + GSH <-> 2-(S-Glutathionyl)acetyl chloride + H+ + Cl-  (cytosol)
   Genes: sas:SAS0873 or abs:AZOBR_p1130155

4. Trichloroethene:Glutathione S-(1,2-Dichlorovinyl)Transferase, EC 2.5.1.18
   TCE + GSH <-> DCVG + H+ + Cl-  (cytosol)
   Genes: sas:SAS0873 or abs:AZOBR_p1130155

5. 2-(S-Glutathionyl)Acetyl-Chloride:Glutathione 2-(S-Glutathionyl)Acetyltransferase, EC 2.5.1.18
   GSH + 2-(S-Glutathionyl)acetyl chloride <-> 2-(S-Glutathionyl)acetyl glutathione + H+ + Cl-  (cytosol)
   Genes: sas:SAS0873 or abs:AZOBR_p1130155

6. Chloroacetyl-Chloride:Glutathione S-Chloroacetyltransferase, EC 2.5.1.18
   Chloroacetyl chloride + GSH <-> S-(2-Chloroacetyl)glutathione + H+ + Cl-  (cytosol)
   Genes: sas:SAS0873 or abs:AZOBR_p1130155

7. 1-Nitro-5-Hydroxy-6-Glutathionyl-5,6-Dihydronaphthalene Glutathione-Lyase (Epoxide-Forming), EC 2.5.1.18
   1-Nitronaphthalene-5,6-oxide + GSH <-> 1-Nitro-5-hydroxy-6-glutathionyl-5,6-dihydronaphthalene  (cytosol)
   Genes: sas:SAS0873 or abs:AZOBR_p1130155

8. 1-Nitro-7-Hydroxy-8-Glutathionyl-7,8-Dihydronaphthalene Glutathione-Lyase (Epoxide-Forming), EC 2.5.1.18
   1-Nitronaphthalene-7,8-oxide + GSH <-> 1-Nitro-7-hydroxy-8-glutathionyl-7,8-dihydronaphthalene  (cytosol)
   Genes: sas:SAS0873 or abs:AZOBR_p1130155

9. 2,3-Dihydro-2-S-Glutathionyl-3-Hydroxy Bromobenzene Glutathione-Lyase (Epoxide-Forming), EC 2.5.1.18
   Bromobenzene-2,3-oxide + GSH <-> 2,3-Dihydro-2-S-glutathionyl-3-hydroxy bromobenzene  (cytosol)
   Genes: sas:SAS0873 or abs:AZOBR_p1130155

10. 7,8-dihydro-7-hydroxy-8-S-glutathionyl-benzo[a]pyrene hydrolase, EC 2.5.1.18
   Benzo[a]pyrene-cis-7,8-dihydrodiol + GSH <-> 7,8-Dihydro-7-hydroxy-8-S-glutathionyl-benzo[a]pyrene + H2O  (cytosol)
   Genes: sas:SAS0873 or abs:AZOBR_p1130155

11. (1S)-Hydroxy-(2S)-Glutathionyl-1,2-Dihydronaphthalene Glutathione-Lyase (Epoxide-Forming), EC 2.5.1.18
   (1S,2R)-Naphthalene epoxide + GSH <-> (1S)-Hydroxy-(2S)-glutathionyl-1,2-dihydronaphthalene  (cytosol)
   Genes: sas:SAS0873 or abs:AZOBR_p1130155

12. S-(2,2-Dichloro-1-Hydroxy)Ethyl-Glutathione 2,2-Dichloroacetaldehyde-Lyase (Glutathione-Forming), EC 2.5.1.18
   2,2-Dichloroacetaldehyde + GSH <-> S-(2,2-Dichloro-1-hydroxy)ethyl glutathione  (cytosol)
   Genes: sas:SAS0873 or abs:AZOBR_p1130155

13. 4,5-Dihydro-4-Hydroxy-5-S-Glutathionyl-Benzo[A]Pyrene Glutathione-Lyase (Epoxide-Forming), EC 2.5.1.18
   Benzo[a]pyrene-4,5-oxide + GSH <-> 4,5-Dihydro-4-hydroxy-5-S-glutathionyl-benzo[a]pyrene  (cytosol)
   Genes: sas:SAS0873 or abs:AZOBR_p1130155

14. 2-Bromoacetaldehyde:Glutathione S-(Formylmethyl)Transferase, EC 2.5.1.18
   2-Bromoacetaldehyde + GSH <-> HBr + S-(Formylmethyl)glutathione + H+  (cytosol)
   Genes: sas:SAS0873 or abs:AZOBR_p1130155

15. 1,2-Dibromoethane:Glutathione Ethylenetransferase, EC 2.5.1.18
   1,2-Dibromoethane + GSH <-> Glutathione episulfonium ion + H+ + 2 HBr  (cytosol)
   Genes: sas:SAS0873 or abs:AZOBR_p1130155

16. (1R)-Glutathionyl-(2R)-Hydroxy-1,2-Dihydronaphthalene Glutathione-Lyase (Epoxide-Forming), EC 2.5.1.18
   GSH + (1S,2R)-Naphthalene epoxide <-> (1R)-Glutathionyl-(2R)-hydroxy-1,2-dihydronaphthalene  (cytosol)
   Genes: sas:SAS0873 or abs:AZOBR_p1130155

17. 3,4-Dihydro-3-Hydroxy-4-S-Glutathionyl Bromobenzene Glutathione-Lyase (Epoxide-Forming), EC 2.5.1.18
   Bromobenzene-3,4-oxide + GSH <-> 3,4-Dihydro-3-hydroxy-4-S-glutathionyl bromobenzene  (cytosol)
   Genes: sas:SAS0873 or abs:AZOBR_p1130155

18. 1-Nitro-5-Glutathionyl-6-Hydroxy-5,6-Dihydronaphthalene Glutathione-Lyase (Epoxide-Forming), EC 2.5.1.18
   GSH + 1-Nitronaphthalene-5,6-oxide <-> 1-Nitro-5-glutathionyl-6-hydroxy-5,6-dihydronaphthalene  (cytosol)
   Genes: sas:SAS0873 or abs:AZOBR_p1130155

19. (1R)-Hydroxy-(2R)-Glutathionyl-1,2-Dihydronaphthalene Glutathione-Lyase (Epoxide-Forming), EC 2.5.1.18
   (1R,2S)-Naphthalene epoxide + GSH <-> (1R)-Hydroxy-(2R)-glutathionyl-1,2-dihydronaphthalene  (cytosol)
   Genes: sas:SAS0873 or abs:AZOBR_p1130155

20. 1-Nitro-7-Glutathionyl-8-Hydroxy-7,8-Dihydronaphthalene Glutathione-Lyase (Epoxide-Forming), EC 2.5.1.18
   GSH + 1-Nitronaphthalene-7,8-oxide <-> 1-Nitro-7-glutathionyl-8-hydroxy-7,8-dihydronaphthalene  (cytosol)
   Genes: sas:SAS0873 or abs:AZOBR_p1130155